filtered-Reactions.tbl (DriesClose/Validation-PaRMMoSaHN): menaquinol-11 biosynthesis
Organism: an organism or community that the file does not name
3 reactions and 1 gene.

1. rxn04674, EC 2.1.1.163
   S-Adenosyl-L-methionine + Demethylphylloquinone -> H+ + S-Adenosyl-homocysteine + Vitamin K1  (cytosol)
   Genes: MAHDIM_09405

2. S-adenosylmethione:2-demthylmenaquinole methyltransferase (menaquinone 8), EC 2.1.1.163
   S-Adenosyl-L-methionine + 2-Demethylmenaquinol 8 -> H+ + S-Adenosyl-homocysteine + Menaquinol 8  (cytosol)
   Genes: MAHDIM_09405

3. RXN-9220, EC 2.1.1.163
   S-Adenosyl-L-methionine + 2-[(2E,6E,10E,14E,18E)-3,7,11,15,19,23-hexamethyltetracosa-2,6,10,14,18,22-hexaen-1-yl]naphthalene-1,4-diol -> H+ + S-Adenosyl-homocysteine + Menaquinol6  (cytosol)
   Genes: MAHDIM_09405